Pathway: Biosynthesis of amino acids - Methylophaga pinxianii
KEGG pathway mpin01230
Organism: Methylophaga pinxianii (Prokaryotes > Bacteria > other Gammaproteobacteria > Methylophaga)
Genes are placed on KEGG's reference pathway by orthology. The organism may not use every step.
Class: Pathway map

This map presents a modular architecture of the biosynthesis pathways of twenty amino acids, which may be viewed as consisting of the core part and its extensions. The core part is the KEGG module for conversion of three-carbon compounds from glyceraldehyde-3P to pyruvate, together with the pathways around serine and glycine. This KEGG module is the most conserved one in the KEGG MODULE database and is found in almost all the completely sequenced genomes. The extensions are the pathways containing the reaction modules RM001, RM033, RM032, and RM002 for biosynthesis of branched-chain amino acids (left) and basic amino acids (bottom), and the pathways for biosynthesis of histidine and aromatic amino acids (top right). It is interesting to note that the so-called essential amino acids that cannot be synthesized in human and other organisms generally appear in these extensions. Furthermore, the bottom extension of basic amino acids appears to be most divergent containing multiple pathways for lysine biosynthesis and multiple gene sets for arginine biosynthesis.

Valine/isoleucine biosynthesis, pyruvate => valine / 2-oxobutanoate => isoleucine (module M00019, complete in this genome):
Step 1: Pyruvate => (S)-2-Acetolactate. (S)-2-Acetolactate + CO2 <=> 2 Pyruvate (R00226, EC 2.2.1.6). Catalysed by acetolactate synthase I/II/III large subunit: LGT42_000920, LGT42_005735, LGT42_008405; acetolactate synthase I/III small subunit: ilvN (LGT42_008410).
Step 2: (S)-2-Acetolactate <=> 3-Hydroxy-3-methyl-2-oxobutanoic acid (R05071, EC 1.1.1.86). Catalysed by ketol-acid reductoisomerase: ilvC (LGT42_008415).
Step 3: 3-Hydroxy-3-methyl-2-oxobutanoic acid => (R)-2,3-Dihydroxy-3-methylbutanoate. (R)-2,3-Dihydroxy-3-methylbutanoate + NADP+ <=> 3-Hydroxy-3-methyl-2-oxobutanoic acid + NADPH + H+ (R04440, EC 1.1.1.86). Catalysed by ketol-acid reductoisomerase: ilvC.
- Alternative to steps 2-3: (S)-2-Acetolactate => (R)-2,3-Dihydroxy-3-methylbutanoate. (R)-2,3-Dihydroxy-3-methylbutanoate + NADP+ <=> (S)-2-Acetolactate + NADPH + H+ (R04439, EC 1.1.1.86). Catalysed by ketol-acid reductoisomerase: ilvC.
Step 4: (R)-2,3-Dihydroxy-3-methylbutanoate => 3-Methyl-2-oxobutanoic acid. (R)-2,3-Dihydroxy-3-methylbutanoate <=> 3-Methyl-2-oxobutanoic acid + H2O (R04441, EC 4.2.1.9). Catalysed by dihydroxy-acid dehydratase: ilvD (LGT42_002930).
Step 5: 3-Methyl-2-oxobutanoic acid <=> L-Valine. L-Valine + 2-Oxoglutarate <=> 3-Methyl-2-oxobutanoic acid + L-Glutamate (R01214, EC 2.6.1.42). Catalysed by branched-chain amino acid aminotransferase: LGT42_003005.
Step 6: New starting compound: 2-Oxobutanoate => (S)-2-Aceto-2-hydroxybutanoate. Pyruvate + 2-Oxobutanoate <=> (S)-2-Aceto-2-hydroxybutanoate + CO2 (R08648, EC 2.2.1.6). Catalysed by acetolactate synthase I/II/III large subunit: LGT42_000920, LGT42_005735, LGT42_008405; acetolactate synthase I/III small subunit: ilvN.
Step 7: (S)-2-Aceto-2-hydroxybutanoate <=> (R)-3-Hydroxy-3-methyl-2-oxopentanoate (R05069, EC 1.1.1.86). Catalysed by ketol-acid reductoisomerase: ilvC.
Step 8: (R)-3-Hydroxy-3-methyl-2-oxopentanoate => (R)-2,3-Dihydroxy-3-methylpentanoate. (R)-2,3-Dihydroxy-3-methylpentanoate + NADP+ <=> (R)-3-Hydroxy-3-methyl-2-oxopentanoate + NADPH + H+ (R05068, EC 1.1.1.86). Catalysed by ketol-acid reductoisomerase: ilvC.
Step 9: (R)-2,3-Dihydroxy-3-methylpentanoate => (S)-3-Methyl-2-oxopentanoic acid. (R)-2,3-Dihydroxy-3-methylpentanoate <=> (S)-3-Methyl-2-oxopentanoic acid + H2O (R05070, EC 4.2.1.9). Catalysed by dihydroxy-acid dehydratase: ilvD.
Step 10: (S)-3-Methyl-2-oxopentanoic acid <=> L-Isoleucine. L-Isoleucine + 2-Oxoglutarate <=> (S)-3-Methyl-2-oxopentanoic acid + L-Glutamate (R02199, EC 2.6.1.42). Catalysed by branched-chain amino acid aminotransferase: LGT42_003005.

Lysine biosynthesis, succinyl-DAP pathway, aspartate => lysine (module M00016, complete in this genome):
Step 1: L-Aspartate => 4-Phospho-L-aspartate. ATP + L-Aspartate <=> ADP + 4-Phospho-L-aspartate (R00480, EC 2.7.2.4). Catalysed by aspartate kinase: LGT42_009915, LGT42_011070.
Step 2: 4-Phospho-L-aspartate => L-Aspartate 4-semialdehyde. L-Aspartate 4-semialdehyde + Orthophosphate + NADP+ <=> 4-Phospho-L-aspartate + NADPH + H+ (R02291, EC 1.2.1.11). Catalysed by aspartate-semialdehyde dehydrogenase: LGT42_007405.
Step 3: L-Aspartate 4-semialdehyde => (2S,4S)-4-Hydroxy-2,3,4,5-tetrahydrodipicolinate. L-Aspartate 4-semialdehyde + Pyruvate <=> (2S,4S)-4-Hydroxy-2,3,4,5-tetrahydrodipicolinate + H2O (R10147, EC 4.3.3.7). Catalysed by 4-hydroxy-tetrahydrodipicolinate synthase: dapA (LGT42_007660).
Step 4: (2S,4S)-4-Hydroxy-2,3,4,5-tetrahydrodipicolinate => 2,3,4,5-Tetrahydrodipicolinate. 2,3,4,5-Tetrahydrodipicolinate + NAD+ + H2O <=> (2S,4S)-4-Hydroxy-2,3,4,5-tetrahydrodipicolinate + NADH + H+ (R04198, EC 1.17.1.8). Catalysed by 4-hydroxy-tetrahydrodipicolinate reductase: dapB (LGT42_000340). Alternatively: 2,3,4,5-Tetrahydrodipicolinate + NADP+ + H2O <=> (2S,4S)-4-Hydroxy-2,3,4,5-tetrahydrodipicolinate + NADPH + H+ (R04199, EC 1.17.1.8). Catalysed by 4-hydroxy-tetrahydrodipicolinate reductase: dapB.
Step 5: 2,3,4,5-Tetrahydrodipicolinate => N-Succinyl-2-L-amino-6-oxoheptanedioate. Succinyl-CoA + 2,3,4,5-Tetrahydrodipicolinate + H2O <=> CoA + N-Succinyl-2-L-amino-6-oxoheptanedioate (R04365, EC 2.3.1.117). Catalysed by 2,3,4,5-tetrahydropyridine-2,6-dicarboxylate N-succinyltransferase: dapD (LGT42_012600).
Step 6: N-Succinyl-2-L-amino-6-oxoheptanedioate => N-Succinyl-LL-2,6-diaminoheptanedioate. N-Succinyl-LL-2,6-diaminoheptanedioate + 2-Oxoglutarate <=> N-Succinyl-2-L-amino-6-oxoheptanedioate + L-Glutamate (R04475, EC 2.6.1.17). Catalysed by acetylornithine/N-succinyldiaminopimelate aminotransferase: LGT42_008445; N-succinyldiaminopimelate aminotransferase: dapC (LGT42_012595).
Step 7: N-Succinyl-LL-2,6-diaminoheptanedioate => LL-2,6-Diaminoheptanedioate. N-Succinyl-LL-2,6-diaminoheptanedioate + H2O <=> Succinate + LL-2,6-Diaminoheptanedioate (R02734, EC 3.5.1.18). Catalysed by succinyl-diaminopimelate desuccinylase: dapE (LGT42_012610).
Step 8: LL-2,6-Diaminoheptanedioate <=> meso-2,6-Diaminoheptanedioate (R02735, EC 5.1.1.7). Catalysed by diaminopimelate epimerase: dapF (LGT42_014400).
Step 9: meso-2,6-Diaminoheptanedioate => L-Lysine. meso-2,6-Diaminoheptanedioate <=> L-Lysine + CO2 (R00451, EC 4.1.1.20). Catalysed by diaminopimelate decarboxylase: lysA (LGT42_014405).

Histidine biosynthesis, PRPP => histidine (module M00026, complete in this genome):
Step 1: 5-Phospho-alpha-D-ribose 1-diphosphate => 1-(5-Phospho-D-ribosyl)-ATP. 1-(5-Phospho-D-ribosyl)-ATP + Diphosphate <=> ATP + 5-Phospho-alpha-D-ribose 1-diphosphate (R01071, EC 2.4.2.17). Catalysed by ATP phosphoribosyltransferase: hisG (LGT42_003505); ATP phosphoribosyltransferase regulatory subunit: LGT42_007000.
Step 2: 1-(5-Phospho-D-ribosyl)-ATP => Phosphoribosyl-AMP. 1-(5-Phospho-D-ribosyl)-ATP + H2O <=> Phosphoribosyl-AMP + Diphosphate (R04035, EC 3.6.1.31). Catalysed by phosphoribosyl-ATP pyrophosphohydrolase: LGT42_001410.
Step 3: Phosphoribosyl-AMP => 5-(5-Phospho-D-ribosylaminoformimino)-1-(5-phosphoribosyl)-imidazole-4-carboxamide. Phosphoribosyl-AMP + H2O <=> 5-(5-Phospho-D-ribosylaminoformimino)-1-(5-phosphoribosyl)-imidazole-4-carboxamide (R04037, EC 3.5.4.19). Catalysed by phosphoribosyl-AMP cyclohydrolase: hisI (LGT42_001405).
Step 4: 5-(5-Phospho-D-ribosylaminoformimino)-1-(5-phosphoribosyl)-imidazole-4-carboxamide <=> N-(5'-Phospho-D-1'-ribulosylformimino)-5-amino-1-(5''-phospho-D-ribosyl)-4-imidazolecarboxamide (R04640, EC 5.3.1.16). Catalysed by phosphoribosylformimino-5-aminoimidazole carboxamide ribotide isomerase: hisA (LGT42_001395), LGT42_002835.
Step 5: N-(5'-Phospho-D-1'-ribulosylformimino)-5-amino-1-(5''-phospho-D-ribosyl)-4-imidazolecarboxamide => D-erythro-1-(Imidazol-4-yl)glycerol 3-phosphate. N-(5'-Phospho-D-1'-ribulosylformimino)-5-amino-1-(5''-phospho-D-ribosyl)-4-imidazolecarboxamide + L-Glutamine <=> D-erythro-1-(Imidazol-4-yl)glycerol 3-phosphate + 1-(5'-Phosphoribosyl)-5-amino-4-imidazolecarboxamide + L-Glutamate (R04558, EC 4.3.2.10). Catalysed by imidazole glycerol-phosphate synthase subunit HisF: hisF (LGT42_001400); imidazole glycerol-phosphate synthase subunit HisH: hisH (LGT42_001390).
Step 6: D-erythro-1-(Imidazol-4-yl)glycerol 3-phosphate => 3-(Imidazol-4-yl)-2-oxopropyl phosphate. D-erythro-1-(Imidazol-4-yl)glycerol 3-phosphate <=> 3-(Imidazol-4-yl)-2-oxopropyl phosphate + H2O (R03457, EC 4.2.1.19). Catalysed by imidazoleglycerol-phosphate dehydratase: hisB (LGT42_001385).
Step 7: 3-(Imidazol-4-yl)-2-oxopropyl phosphate => L-Histidinol phosphate. L-Histidinol phosphate + 2-Oxoglutarate <=> 3-(Imidazol-4-yl)-2-oxopropyl phosphate + L-Glutamate (R03243, EC 2.6.1.9). Catalysed by histidinol-phosphate aminotransferase: hisC (LGT42_003515), hisC (LGT42_011835).
Step 8: L-Histidinol phosphate => L-Histidinol. L-Histidinol phosphate + H2O <=> L-Histidinol + Orthophosphate (R03013, EC 3.1.3.15). Catalysed by histidinol-phosphatase: LGT42_002915.
Step 9: L-Histidinol => L-Histidinal. L-Histidinol + NAD+ <=> L-Histidinal + NADH + H+ (R03012, EC 1.1.1.23). Catalysed by histidinol dehydrogenase: hisD (LGT42_003510).
Step 10: L-Histidinal => L-Histidine. L-Histidinal + H2O + NAD+ <=> L-Histidine + NADH + H+ (R01163, EC 1.1.1.23). Catalysed by histidinol dehydrogenase: hisD.

Shikimate pathway, phosphoenolpyruvate + erythrose-4P => chorismate (module M00022, complete in this genome):
Step 1: Phosphoenolpyruvate + D-Erythrose 4-phosphate => 2-Dehydro-3-deoxy-D-arabino-heptonate 7-phosphate. Phosphoenolpyruvate + D-Erythrose 4-phosphate + H2O <=> 2-Dehydro-3-deoxy-D-arabino-heptonate 7-phosphate + Orthophosphate (R01826, EC 2.5.1.54). Catalysed by 3-deoxy-7-phosphoheptulonate synthase: LGT42_006485.
Step 2: 2-Dehydro-3-deoxy-D-arabino-heptonate 7-phosphate => 3-Dehydroquinate. 2-Dehydro-3-deoxy-D-arabino-heptonate 7-phosphate <=> 3-Dehydroquinate + Orthophosphate (R03083, EC 4.2.3.4). Catalysed by 3-dehydroquinate synthase: aroB (LGT42_002800).
Step 3: 3-Dehydroquinate => 3-Dehydroshikimate. 3-Dehydroquinate <=> 3-Dehydroshikimate + H2O (R03084, EC 4.2.1.10). Catalysed by 3-dehydroquinate dehydratase II: aroQ (LGT42_002195).
Step 4: 3-Dehydroshikimate => Shikimate. Shikimate + NADP+ <=> 3-Dehydroshikimate + NADPH + H+ (R02413, EC 1.1.1.25). Catalysed by shikimate dehydrogenase: aroE (LGT42_005490).
Step 5: Shikimate => Shikimate 3-phosphate. ATP + Shikimate <=> ADP + Shikimate 3-phosphate (R02412, EC 2.7.1.71). Catalysed by shikimate kinase: aroK (LGT42_002795).
Step 6: Shikimate 3-phosphate => 5-O-(1-Carboxyvinyl)-3-phosphoshikimate. Phosphoenolpyruvate + Shikimate 3-phosphate <=> Orthophosphate + 5-O-(1-Carboxyvinyl)-3-phosphoshikimate (R03460, EC 2.5.1.19). Catalysed by 3-phosphoshikimate 1-carboxyvinyltransferase: aroA (LGT42_011825).
Step 7: 5-O-(1-Carboxyvinyl)-3-phosphoshikimate => Chorismate. 5-O-(1-Carboxyvinyl)-3-phosphoshikimate <=> Chorismate + Orthophosphate (R01714, EC 4.2.3.5). Catalysed by chorismate synthase: aroC (LGT42_003175).

Tryptophan biosynthesis, chorismate => tryptophan (module M00023, complete in this genome):
Step 1: Chorismate => Anthranilate. Chorismate + Ammonia <=> Anthranilate + Pyruvate + H2O (R00985, EC 4.1.3.27). Catalysed by anthranilate synthase component I: trpE (LGT42_009850); anthranilate synthase component II: LGT42_009855. Alternatively: Chorismate + L-Glutamine <=> Anthranilate + Pyruvate + L-Glutamate (R00986, EC 4.1.3.27). Catalysed by anthranilate synthase component I: trpE; anthranilate synthase component II: LGT42_009855.
Step 2: Anthranilate => N-(5-Phospho-D-ribosyl)anthranilate. N-(5-Phospho-D-ribosyl)anthranilate + Diphosphate <=> Anthranilate + 5-Phospho-alpha-D-ribose 1-diphosphate (R01073, EC 2.4.2.18). Catalysed by anthranilate phosphoribosyltransferase: trpD (LGT42_009860).
Step 3: N-(5-Phospho-D-ribosyl)anthranilate <=> 1-(2-Carboxyphenylamino)-1-deoxy-D-ribulose 5-phosphate (R03509, EC 5.3.1.24). Catalysed by phosphoribosylanthranilate isomerase: LGT42_007420.
Step 4: 1-(2-Carboxyphenylamino)-1-deoxy-D-ribulose 5-phosphate => Indoleglycerol phosphate. 1-(2-Carboxyphenylamino)-1-deoxy-D-ribulose 5-phosphate <=> Indoleglycerol phosphate + CO2 + H2O (R03508, EC 4.1.1.48). Catalysed by indole-3-glycerol phosphate synthase: trpC (LGT42_009865).
Step 5: Indoleglycerol phosphate => L-Tryptophan. L-Serine + Indoleglycerol phosphate <=> L-Tryptophan + D-Glyceraldehyde 3-phosphate + H2O (R02722, EC 4.2.1.20). Catalysed by tryptophan synthase alpha chain: trpA (LGT42_007430); tryptophan synthase beta chain: trpB (LGT42_007425).

Glycolysis, core module involving three-carbon compounds (module M00002, complete in this genome):
Step 1: Glycerone phosphate <=> D-Glyceraldehyde 3-phosphate. D-Glyceraldehyde 3-phosphate <=> Glycerone phosphate (R01015, EC 5.3.1.1). Catalysed by triosephosphate isomerase (TIM): tpiA (LGT42_005540).
Step 2: D-Glyceraldehyde 3-phosphate <=> 3-Phospho-D-glyceroyl phosphate. D-Glyceraldehyde 3-phosphate + Orthophosphate + NAD+ <=> 3-Phospho-D-glyceroyl phosphate + NADH + H+ (R01061, EC 1.2.1.12). Catalysed by glyceraldehyde 3-phosphate dehydrogenase (phosphorylating): gap (LGT42_000315).
Step 3: 3-Phospho-D-glyceroyl phosphate <=> 3-Phospho-D-glycerate. ATP + 3-Phospho-D-glycerate <=> ADP + 3-Phospho-D-glyceroyl phosphate (R01512, EC 2.7.2.3). Catalysed by phosphoglycerate kinase: LGT42_000310.
Step 4: 3-Phospho-D-glycerate <=> 2-Phospho-D-glycerate. 2-Phospho-D-glycerate <=> 3-Phospho-D-glycerate (R01518, EC 5.4.2.12). Catalysed by 2,3-bisphosphoglycerate-independent phosphoglycerate mutase: gpmI (LGT42_001270).
Step 5: 2-Phospho-D-glycerate <=> Phosphoenolpyruvate. 2-Phospho-D-glycerate <=> Phosphoenolpyruvate + H2O (R00658, EC 4.2.1.11). Catalysed by enolase 1/2/3: eno (LGT42_010515).
Step 6: Phosphoenolpyruvate => Pyruvate. ATP + Pyruvate <=> ADP + Phosphoenolpyruvate (R00200, EC 2.7.1.40). Catalysed by pyruvate kinase: pyk (LGT42_000305).

Threonine biosynthesis, aspartate => homoserine => threonine (module M00018, complete in this genome):
Step 1: L-Aspartate => 4-Phospho-L-aspartate. Reaction R00480 (LGT42_009915, LGT42_011070), as in step 1 of module M00016.
Step 2: 4-Phospho-L-aspartate => L-Aspartate 4-semialdehyde. Reaction R02291 (LGT42_007405), as in step 2 of module M00016.
Step 3: L-Aspartate 4-semialdehyde => L-Homoserine. L-Homoserine + NAD+ <=> L-Aspartate 4-semialdehyde + NADH + H+ (R01773, EC 1.1.1.3). Catalysed by homoserine dehydrogenase: LGT42_004785. Alternatively: L-Homoserine + NADP+ <=> L-Aspartate 4-semialdehyde + NADPH + H+ (R01775, EC 1.1.1.3). Catalysed by homoserine dehydrogenase: LGT42_004785.
Step 4: L-Homoserine => O-Phospho-L-homoserine. ATP + L-Homoserine <=> ADP + O-Phospho-L-homoserine (R01771, EC 2.7.1.39). Catalysed by homoserine kinase type II: LGT42_014370.
Step 5: O-Phospho-L-homoserine => L-Threonine. O-Phospho-L-homoserine + H2O <=> L-Threonine + Orthophosphate (R01466, EC 4.2.3.1). Catalysed by threonine synthase: thrC (LGT42_004790).

Ornithine biosynthesis, glutamate => ornithine (module M00028, complete in this genome):
Step 1: L-Glutamate => N-Acetyl-L-glutamate. Acetyl-CoA + L-Glutamate <=> CoA + N-Acetyl-L-glutamate (R00259, EC 2.3.1.1). Catalysed by glutamate N-acetyltransferase / amino-acid N-acetyltransferase: argJ (LGT42_013140); amino-acid N-acetyltransferase: argA (LGT42_002925).
Step 2: N-Acetyl-L-glutamate => N-Acetyl-L-glutamate 5-phosphate. ATP + N-Acetyl-L-glutamate <=> ADP + N-Acetyl-L-glutamate 5-phosphate (R02649, EC 2.7.2.8). Catalysed by acetylglutamate kinase: argB (LGT42_014140).
Step 3: N-Acetyl-L-glutamate 5-phosphate => N-Acetyl-L-glutamate 5-semialdehyde. N-Acetyl-L-glutamate 5-semialdehyde + Orthophosphate + NADP+ <=> N-Acetyl-L-glutamate 5-phosphate + NADPH + H+ (R03443, EC 1.2.1.38). Catalysed by N-acetyl-gamma-glutamyl-phosphate reductase: argC (LGT42_002155).
Step 4: N-Acetyl-L-glutamate 5-semialdehyde => N-Acetylornithine. N-Acetylornithine + 2-Oxoglutarate <=> N-Acetyl-L-glutamate 5-semialdehyde + L-Glutamate (R02283, EC 2.6.1.11). Catalysed by acetylornithine/N-succinyldiaminopimelate aminotransferase: LGT42_008445.
Step 5: N-Acetylornithine => L-Ornithine. N-Acetylornithine + L-Glutamate <=> L-Ornithine + N-Acetyl-L-glutamate (R02282, EC 2.3.1.35). Catalysed by glutamate N-acetyltransferase / amino-acid N-acetyltransferase: argJ.

Pentose phosphate pathway, non-oxidative phase, fructose-6P => ribose-5P (module M00007, complete in this genome):
Step 1: D-Fructose 6-phosphate + D-Glyceraldehyde 3-phosphate <=> D-Erythrose 4-phosphate + D-Xylulose 5-phosphate (R01067, EC 2.2.1.1). Catalysed by transketolase: tkt (LGT42_000320).
Step 2: D-Erythrose 4-phosphate + D-Fructose 6-phosphate <=> Sedoheptulose 7-phosphate + D-Glyceraldehyde 3-phosphate. Sedoheptulose 7-phosphate + D-Glyceraldehyde 3-phosphate <=> D-Erythrose 4-phosphate + D-Fructose 6-phosphate (R08575, EC 2.2.1.2). Catalysed by transaldolase: LGT42_003285.
Step 3: Sedoheptulose 7-phosphate + D-Glyceraldehyde 3-phosphate <=> D-Ribose 5-phosphate + D-Xylulose 5-phosphate (R01641, EC 2.2.1.1). Catalysed by transketolase: tkt.
Step 4: D-Xylulose 5-phosphate <=> D-Ribulose 5-phosphate. D-Ribulose 5-phosphate <=> D-Xylulose 5-phosphate (R01529, EC 5.1.3.1). Catalysed by ribulose-phosphate 3-epimerase: rpe (LGT42_009845).
Step 5: D-Ribulose 5-phosphate <=> D-Ribose 5-phosphate. D-Ribose 5-phosphate <=> D-Ribulose 5-phosphate (R01056, EC 5.3.1.6). Catalysed by ribose 5-phosphate isomerase A: rpiA (LGT42_005180), rpiA (LGT42_006505).

Citrate cycle, first carbon oxidation, oxaloacetate => 2-oxoglutarate (module M00010, complete in this genome):
Step 1: Oxaloacetate + Acetyl-CoA => Citrate. Citrate + CoA <=> Acetyl-CoA + H2O + Oxaloacetate (R00351, EC 2.3.3.5). Catalysed by 2-methylcitrate synthase: LGT42_005815.
Step 2: Citrate => Isocitrate. Citrate <=> cis-Aconitate + H2O (R01325, EC 4.2.1.3). Catalysed by aconitate hydratase 2 / 2-methylisocitrate dehydratase: acnB (LGT42_008290). Then: Isocitrate <=> cis-Aconitate + H2O (R01900, EC 4.2.1.3). Catalysed by aconitate hydratase 2 / 2-methylisocitrate dehydratase: acnB. Alternatively: Citrate <=> Isocitrate (R01324, EC 4.2.1.3). Catalysed by aconitate hydratase 2 / 2-methylisocitrate dehydratase: acnB.
Step 3: Isocitrate => 2-Oxoglutarate. Isocitrate + NADP+ <=> Oxalosuccinate + NADPH + H+ (R01899, EC 1.1.1.42). Catalysed by isocitrate dehydrogenase: icd (LGT42_008315). Then: Oxalosuccinate <=> 2-Oxoglutarate + CO2 (R00268, EC 1.1.1.42). Catalysed by isocitrate dehydrogenase: icd. Alternatively: Isocitrate + NADP+ <=> 2-Oxoglutarate + CO2 + NADPH + H+ (R00267, EC 1.1.1.42). Catalysed by isocitrate dehydrogenase: icd.

Proline biosynthesis, glutamate => proline (module M00015, complete in this genome):
Step 1: L-Glutamate => L-Glutamyl 5-phosphate. ATP + L-Glutamate <=> ADP + L-Glutamyl 5-phosphate (R00239, EC 2.7.2.11). Catalysed by glutamate 5-kinase: proB (LGT42_000215).
Step 2: L-Glutamyl 5-phosphate => L-Glutamate 5-semialdehyde. L-Glutamate 5-semialdehyde + Orthophosphate + NADP+ <=> L-Glutamyl 5-phosphate + NADPH + H+ (R03313, EC 1.2.1.41). Catalysed by glutamate-5-semialdehyde dehydrogenase: LGT42_012060.
Step 3: L-Glutamate 5-semialdehyde => (S)-1-Pyrroline-5-carboxylate. L-Glutamate 5-semialdehyde <=> (S)-1-Pyrroline-5-carboxylate + H2O (R03314). Non-enzymatic.
Step 4: (S)-1-Pyrroline-5-carboxylate => L-Proline. L-Proline + NADP+ <=> (S)-1-Pyrroline-5-carboxylate + NADPH + H+ (R01251, EC 1.5.1.2). Catalysed by pyrroline-5-carboxylate reductase: proC (LGT42_003550).

Pentose phosphate pathway, archaea, fructose-6P => ribose-5P (module M00580, complete in this genome):
Step 1: D-Fructose 6-phosphate <=> D-arabino-Hex-3-ulose 6-phosphate. D-arabino-Hex-3-ulose 6-phosphate <=> D-Fructose 6-phosphate (R05339, EC 5.3.1.27). Catalysed by 6-phospho-3-hexuloisomerase: hxlB (LGT42_003275).
Step 2: D-arabino-Hex-3-ulose 6-phosphate <=> D-Ribulose 5-phosphate. D-Ribulose 5-phosphate + Formaldehyde <=> D-arabino-Hex-3-ulose 6-phosphate (R05338, EC 4.1.2.43). Catalysed by 3-hexulose-6-phosphate synthase: hxlA (LGT42_003280), hxlA (LGT42_003295).
Step 3: D-Ribulose 5-phosphate <=> D-Ribose 5-phosphate. Reaction R01056 (rpiA), as in step 5 of module M00007.

Arginine biosynthesis, ornithine => arginine (module M00844, complete in this genome):
Step 1: Carbamoyl phosphate + L-Ornithine => L-Citrulline. Carbamoyl phosphate + L-Ornithine <=> Orthophosphate + L-Citrulline (R01398, EC 2.1.3.3). Catalysed by ornithine carbamoyltransferase: argF (LGT42_008450).
Step 2: L-Citrulline + L-Aspartate => N-(L-Arginino)succinate. ATP + L-Citrulline + L-Aspartate <=> AMP + Diphosphate + N-(L-Arginino)succinate (R01954, EC 6.3.4.5). Catalysed by argininosuccinate synthase: LGT42_008260.
Step 3: N-(L-Arginino)succinate => L-Arginine + Fumarate. N-(L-Arginino)succinate <=> Fumarate + L-Arginine (R01086, EC 4.3.2.1). Catalysed by argininosuccinate lyase: argH (LGT42_002015).

Cysteine biosynthesis, serine => cysteine (module M00021, complete in this genome):
Step 1: L-Serine => O-Acetyl-L-serine. L-Serine + Acetyl-CoA <=> O-Acetyl-L-serine + CoA (R00586, EC 2.3.1.30). Catalysed by serine O-acetyltransferase: cysE (LGT42_010635), LGT42_011370.
Step 2: O-Acetyl-L-serine + Hydrogen sulfide => L-Cysteine. O-Acetyl-L-serine + Hydrogen sulfide <=> L-Cysteine + Acetate (R00897, EC 2.5.1.47). Catalysed by cysteine synthase: cysK (LGT42_003125).

Methionine biosynthesis, aspartate => homoserine => methionine (module M00017, partly present):
Step 1: L-Aspartate => 4-Phospho-L-aspartate. Reaction R00480 (LGT42_009915, LGT42_011070), as in step 1 of module M00016.
Step 2: 4-Phospho-L-aspartate => L-Aspartate 4-semialdehyde. Reaction R02291 (LGT42_007405), as in step 2 of module M00016.
Step 3: L-Aspartate 4-semialdehyde => L-Homoserine. Reaction R01773 (LGT42_004785), as in step 3 of module M00018. Alternatively: Reaction R01775 (LGT42_004785), as in step 3 of module M00018.
Step 4: L-Homoserine => O-Succinyl-L-homoserine. Succinyl-CoA + L-Homoserine <=> CoA + O-Succinyl-L-homoserine (R01777, EC 2.3.1.46). Catalysed by homoserine O-acetyltransferase/O-succinyltransferase: LGT42_003540.
Step 5: O-Succinyl-L-homoserine => L-Cystathionine. Reaction R03260. No gene is listed for this step.
Step 6: From the product of step 3: L-Homoserine => O-Phospho-L-homoserine. Reaction R01771 (LGT42_014370), as in step 4 of module M00018.
Step 7: O-Phospho-L-homoserine => L-Cystathionine. Reaction R13363. No gene is listed for this step.
Step 8: L-Cystathionine => L-Homocysteine. L-Cystathionine + H2O <=> L-Homocysteine + Ammonia + Pyruvate (R01286, EC 4.4.1.13). Catalysed by cysteine-S-conjugate beta-lyase: LGT42_004405.
Step 9: L-Homocysteine => L-Methionine. 5-Methyltetrahydrofolate + L-Homocysteine <=> Tetrahydrofolate + L-Methionine (R00946, EC 2.1.1.13). Catalysed by 5-methyltetrahydrofolate--homocysteine methyltransferase: metH (LGT42_005065). Alternatively: 5-Methyltetrahydropteroyltri-L-glutamate + L-Homocysteine <=> Tetrahydropteroyltri-L-glutamate + L-Methionine (R04405, EC 2.1.1.14). Catalysed by 5-methyltetrahydropteroyltriglutamate--homocysteine methyltransferase: metE (LGT42_001300).

Tyrosine biosynthesis, chorismate => HPP => tyrosine (module M00025, partly present):
Step 1: Chorismate <=> Prephenate (R01715, EC 5.4.99.5). Catalysed by chorismate mutase / prephenate dehydratase: pheA (LGT42_008185).
Step 2: Prephenate => 3-(4-Hydroxyphenyl)pyruvate. Prephenate + NAD+ <=> 3-(4-Hydroxyphenyl)pyruvate + CO2 + NADH + H+ (R01728, EC 1.3.1.12). Catalysed by prephenate dehydrogenase: LGT42_011830.
Step 3: 3-(4-Hydroxyphenyl)pyruvate => L-Tyrosine. L-Tyrosine + 2-Oxoglutarate <=> 3-(4-Hydroxyphenyl)pyruvate + L-Glutamate (R00734, EC 2.6.1.1, 2.6.1.9). Catalysed by aspartate aminotransferase: LGT42_011160; histidinol-phosphate aminotransferase: hisC.

Isoleucine biosynthesis, pyruvate => 2-oxobutanoate (module M00535, partly present):
Step 1: Pyruvate => (R)-2-Methylmalate. Reaction R07399. No gene is listed for this step.
Step 2: (R)-2-Methylmalate => 2-Methylmaleate. (R)-2-Methylmalate <=> 2-Methylmaleate + H2O (R03896, EC 4.2.1.35). Catalysed by 3-isopropylmalate/(R)-2-methylmalate dehydratase large subunit: leuC (LGT42_003270); 3-isopropylmalate/(R)-2-methylmalate dehydratase small subunit: leuD (LGT42_007395).
Step 3: 2-Methylmaleate => D-erythro-3-Methylmalate. 2-Methylmaleate + H2O <=> D-erythro-3-Methylmalate (R03898, EC 4.2.1.35). Catalysed by 3-isopropylmalate/(R)-2-methylmalate dehydratase large subunit: leuC; 3-isopropylmalate/(R)-2-methylmalate dehydratase small subunit: leuD.
Step 4: D-erythro-3-Methylmalate => 2-Oxobutanoate. 2-Oxobutanoate + CO2 + NADH + H+ <=> D-erythro-3-Methylmalate + NAD+ (R00994, EC 1.1.1.85). Catalysed by 3-isopropylmalate dehydrogenase: leuB (LGT42_007400).

Serine biosynthesis, glycerate-3P => serine (module M00020, partly present):
Step 1: 3-Phospho-D-glycerate <=> 3-Phosphonooxypyruvate. Reaction R01513. No gene is listed for this step.
Step 2: 3-Phosphonooxypyruvate <=> O-Phospho-L-serine. O-Phospho-L-serine + 2-Oxoglutarate <=> 3-Phosphonooxypyruvate + L-Glutamate (R04173, EC 2.6.1.52). Catalysed by phosphoserine aminotransferase: serC (LGT42_008180).
Step 3: O-Phospho-L-serine => L-Serine. O-Phospho-L-serine + H2O <=> L-Serine + Orthophosphate (R00582, EC 3.1.3.3). Catalysed by phosphoserine phosphatase: serB (LGT42_007180).

Further reactions:
- L-Threonine => 2-Oxobutanoate. L-Threonine <=> 2-Oxobutanoate + Ammonia (R00996, EC 4.3.1.19). Catalysed by threonine dehydratase: ilvA (LGT42_005185).
- L-Methionine => S-Adenosyl-L-methionine. Orthophosphate + Diphosphate + S-Adenosyl-L-methionine <=> ATP + L-Methionine + H2O (R00177, EC 2.5.1.6). Catalysed by S-adenosylmethionine synthetase: metK (LGT42_003230).
- D-Fructose 1,6-bisphosphate <=> D-Glyceraldehyde 3-phosphate. D-Fructose 1,6-bisphosphate <=> Glycerone phosphate + D-Glyceraldehyde 3-phosphate (R01068, EC 4.1.2.13). Catalysed by fructose-bisphosphate aldolase, class II: fba (LGT42_000300).
- Prephenate => Phenylpyruvate. Prephenate <=> Phenylpyruvate + H2O + CO2 (R01373, EC 4.2.1.51). Catalysed by chorismate mutase / prephenate dehydratase: pheA.
- Phenylpyruvate => L-Phenylalanine. L-Phenylalanine + 2-Oxoglutarate <=> Phenylpyruvate + L-Glutamate (R00694, EC 2.6.1.1, 2.6.1.9). Catalysed by aspartate aminotransferase: LGT42_011160; histidinol-phosphate aminotransferase: hisC.
- L-Arogenate => L-Phenylalanine. L-Arogenate <=> L-Phenylalanine + H2O + CO2 (R00691, EC 4.2.1.51). Catalysed by chorismate mutase / prephenate dehydratase: pheA.
- D-Ribose 5-phosphate => 5-Phospho-alpha-D-ribose 1-diphosphate. ATP + D-Ribose 5-phosphate <=> AMP + 5-Phospho-alpha-D-ribose 1-diphosphate (R01049, EC 2.7.6.1). Catalysed by ribose-phosphate pyrophosphokinase: LGT42_000550, LGT42_015180.
- L-Aspartate 4-semialdehyde => L-2,4-Diaminobutanoate. L-Glutamate + L-Aspartate 4-semialdehyde <=> 2-Oxoglutarate + L-2,4-Diaminobutanoate (R06977, EC 2.6.1.76). Catalysed by diaminobutyrate-2-oxoglutarate transaminase: ectB (LGT42_011080), LGT42_012480.
- Pyruvate => Oxaloacetate. ATP + Pyruvate + HCO3- <=> ADP + Orthophosphate + Oxaloacetate (R00344, EC 6.4.1.1). Catalysed by pyruvate carboxylase subunit A: LGT42_011305; pyruvate carboxylase subunit B: oadA (LGT42_011300).
- 3-Methyl-2-oxobutanoic acid => alpha-Isopropylmalate. alpha-Isopropylmalate + CoA <=> Acetyl-CoA + 3-Methyl-2-oxobutanoic acid + H2O (R01213, EC 2.3.3.13). Catalysed by 2-isopropylmalate synthase: leuA (LGT42_005015), LGT42_008425.
- alpha-Isopropylmalate => (2R,3S)-3-Isopropylmalate. (2R,3S)-3-Isopropylmalate <=> alpha-Isopropylmalate (R10170, EC 4.2.1.33). Catalysed by 3-isopropylmalate/(R)-2-methylmalate dehydratase large subunit: leuC; 3-isopropylmalate/(R)-2-methylmalate dehydratase small subunit: leuD.
- (2R,3S)-3-Isopropylmalate => 4-Methyl-2-oxopentanoate. (2R,3S)-3-Isopropylmalate + NAD+ <=> 4-Methyl-2-oxopentanoate + CO2 + NADH + H+ (R10052, EC 1.1.1.85). Catalysed by 3-isopropylmalate dehydrogenase: leuB.
- L-Aspartate <=> Oxaloacetate. L-Aspartate + 2-Oxoglutarate <=> Oxaloacetate + L-Glutamate (R00355, EC 2.6.1.1). Catalysed by aspartate aminotransferase: LGT42_011160.
- L-Glutamate => L-Glutamine. ATP + L-Glutamate + Ammonia <=> ADP + Orthophosphate + L-Glutamine (R00253, EC 6.3.1.2). Catalysed by glutamine synthetase: LGT42_000660, glnT (LGT42_011270), glnA (LGT42_012000).
- L-Glutamine => L-Glutamate. 2 L-Glutamate + NADP+ <=> L-Glutamine + 2-Oxoglutarate + NADPH + H+ (R00114, EC 1.4.1.13). Catalysed by glutamate synthase (NADPH) large chain: gltB (LGT42_001695); glutamate synthase (NADPH) small chain: LGT42_001700.
- Glycine <=> L-Serine. 5,10-Methylenetetrahydrofolate + Glycine + H2O <=> Tetrahydrofolate + L-Serine (R00945, EC 2.1.2.1). Catalysed by glycine hydroxymethyltransferase: LGT42_007015.
- L-Serine => Pyruvate. L-Serine <=> Pyruvate + Ammonia (R00220, EC 4.3.1.19). Catalysed by threonine dehydratase: ilvA.
- (S)-1-Pyrroline-5-carboxylate => L-Proline. L-Proline + NAD+ <=> (S)-1-Pyrroline-5-carboxylate + NADH + H+ (R01248, EC 1.5.1.2). Catalysed by pyrroline-5-carboxylate reductase: proC.
- O-Phospho-L-serine => L-Cysteine. O-Phospho-L-serine + Hydrogen sulfide <=> L-Cysteine + Orthophosphate (R07274, EC 2.5.1.47). Catalysed by cysteine synthase: cysK.
- O-Acetyl-L-serine => S-Sulfo-L-cysteine. O-Acetyl-L-serine + Thiosulfate <=> S-Sulfo-L-cysteine + Acetate (R03132, EC 2.5.1.144). Catalysed by S-sulfo-L-cysteine synthase (O-acetyl-L-serine-dependent): cysM (LGT42_011565).
- L-Histidinol => L-Histidine. L-Histidinol + 2 NAD+ + H2O <=> L-Histidine + 2 NADH + 2 H+ (R01158, EC 1.1.1.23). Catalysed by histidinol dehydrogenase: hisD.
- L-Leucine <=> 4-Methyl-2-oxopentanoate. L-Leucine + 2-Oxoglutarate <=> 4-Methyl-2-oxopentanoate + L-Glutamate (R01090, EC 2.6.1.42). Catalysed by branched-chain amino acid aminotransferase: LGT42_003005.

Modules complete in this genome:
- Valine/isoleucine biosynthesis, pyruvate => valine / 2-oxobutanoate => isoleucine (M00019)
- Cysteine biosynthesis, serine => cysteine (M00021)
- Shikimate pathway, phosphoenolpyruvate + erythrose-4P => chorismate (M00022)
- Tryptophan biosynthesis, chorismate => tryptophan (M00023)
- Histidine biosynthesis, PRPP => histidine (M00026)
- Ornithine biosynthesis, glutamate => ornithine (M00028)
- Ectoine biosynthesis, aspartate => ectoine (M00033)
- Citrate cycle, first carbon oxidation, oxaloacetate => 2-oxoglutarate (M00010)
- Glycolysis, core module involving three-carbon compounds (M00002)
- PRPP biosynthesis, ribose-5P => PRPP (M00005)
- Pentose phosphate pathway, non-oxidative phase, fructose-6P => ribose-5P (M00007)
- Proline biosynthesis, glutamate => proline (M00015)
- Lysine biosynthesis, succinyl-DAP pathway, aspartate => lysine (M00016)
- Threonine biosynthesis, aspartate => homoserine => threonine (M00018)
- Isoleucine biosynthesis, threonine => 2-oxobutanoate => isoleucine (M00570)
- Pentose phosphate pathway, archaea, fructose-6P => ribose-5P (M00580)
- Leucine biosynthesis, 2-oxoisovalerate => 2-oxoisocaproate (M00432)
- Arginine biosynthesis, ornithine => arginine (M00844)
